One subsystem of Lactobacillus plantarum strain JSA22 (Tjmoutinho/Lactobacillus), a genome-scale metabolic model of Lactiplantibacillus plantarum: 4 reactions and 4 genes.
The model file names no subsystems; reactions are grouped by the subsystem or pathway that their identifiers have in BiGG, VMH, KEGG or MetaCyc, so a group may be only a fragment of its pathway.

- H2O + N-Acetyl-beta-alanine ⇌ Acetate + beta-Alanine in the cytosol. N-Acetyl-beta-alanine amidohydrolase (EC 3.5.1.21), encoded by 1590_._306_._peg_._524.
- NADH + 2 H+ + beta-Alanine ⇌ H2O + NAD + 3-Aminopropanal in the cytosol. 3-aminopropanal:NAD+ oxidoreductase (EC 1.2.1.-, 1.2.1.19, 1.2.1.3), encoded by 1590_._306_._peg_._65.
- beta-Alanyl-CoA ⇌ NH3 + Acrylyl-CoA in the cytosol. beta-alanyl-CoA ammonia-lyase (acryloyl-CoA-forming) (EC 4.3.1.6), encoded by 1590_._306_._peg_._770.
- L-Aspartate + H+ → CO2 + beta-Alanine in the cytosol. L-aspartate 1-carboxy-lyase (beta-alanine-forming) (EC 4.1.1.11, 4.1.1.15), encoded by 1590_._306_._peg_._3088.

Subsystem: beta-Alanine metabolism